Starch and sucrose metabolism in Leptospira borgpetersenii
Subsystem of 174.80 (emmamglass/PATHGENN), a genome-scale metabolic model of Leptospira borgpetersenii. It holds 10 reactions and 11 genes.
The model file names no subsystems; reactions are grouped by the subsystem or pathway that their identifiers have in BiGG, VMH, KEGG or MetaCyc, so a group may be only a fragment of its pathway.
Gene identifiers with a prefix, such as acm:AciX9_0202, appear to be sequence matches in KEGG and can belong to other species.

1. Isomaltose 6-alpha-D-glucanohydrolase, EC 3.2.1.10
   Brachiose + H2O <-> beta-D-Glucose + ALPHA-D-GLUCOSE  (cytosol)
   Genes: acm:AciX9_0202

2. Cellobiose Glucohydrolase, EC 3.2.1.21
   CELB + H2O <-> 2 beta-D-Glucose  (cytosol)
   Genes: cell:CBR65_08560 or lxy:O159_27230

3. maltose glucohydrolase, EC 3.2.1.20
   Maltose + H2O <-> 2 ALPHA-D-GLUCOSE  (cytosol)
   Genes: lbj:LBJ_0964 or dco:SAMEA4475696_1400

4. R06088, EC 3.2.1.20, 3.2.1.26, 3.2.1.48
   H2O + Sucrose <-> FRUCTOSE + ALPHA-D-GLUCOSE  (cytosol)
   Genes: lbj:LBJ_0964 or dco:SAMEA4475696_1400

5. Hexokinase, EC 2.7.1.1, 2.7.1.4
   ATP + FRUCTOSE <-> ADP + H+ + 6-O-phosphonato-beta-D-fructofuranose  (cytosol)
   Genes: bme:BMEI1779

6. Ctp:Alpha-D-Glucose-1-Phosphate Cytidylyltransferase, EC 2.7.7.33
   CTP + Glucose-1-phosphate <-> CDP-glucose + PPi  (cytosol)
   Genes: lmay:DPV73_15845

7. 1,4-alpha-D-Glucan:orthophosphate alpha-D-glucosyltransferase, EC 2.4.1.1
   Amylose + Glucose-1-phosphate <-> Starch + Phosphate  (cytosol)
   Genes: mhi:Mhar_1198 or theu:HPC62_18380

8. UDP glucuronic epimerase, EC 5.1.3.6
   UDPglucuronate <-> UDPgalacturonate  (cytosol)
   Genes: deo:CAY53_10930

9. ATP:alpha-maltose 1-phosphotransferase, EC 2.7.1.175
   ATP + Maltose <-> 4-O-alpha-D-glucopyranosyl-1-O-phosphonato-alpha-D-glucopyranose + ADP + H+  (cytosol)
   Genes: xce:Xcel_2419

10. D-Glucoside glucohydrolase, EC 3.2.1.21
   D-Glucoside + H2O <-> ROH + D-Glucose  (cytosol)
   Genes: cell:CBR65_08560 or lxy:O159_27230

Genes: acm:AciX9_0202, lmay:DPV73_15845, lbj:LBJ_0964, dco:SAMEA4475696_1400, mhi:Mhar_1198, theu:HPC62_18380, deo:CAY53_10930, xce:Xcel_2419, bme:BMEI1779, cell:CBR65_08560, lxy:O159_27230